Cardiolipin Biosynthesis CL(10:0/a-15:0/i-22:0/i-24:0) (SMP0179890)

Organism: Homo sapiens
Category: Metabolic

Summary:
Cardiolipin (CL) is an important component of the inner mitochondrial membrane where it constitutes about 20% of the total lipid composition. It is essential for the optimal function of numerous enzymes that are involved in mitochondrial energy metabolism (Wikipedia). Cardiolipin biosynthesis occurs mainly in the mitochondria, but there also exists an alternative synthesis route for CDP-diacylglycerol that takes place in the endoplasmic reticulum. This second route may supplement this pathway. All membrane-localized enzymes are coloured dark green in the image. First, dihydroxyacetone phosphate (or glycerone phosphate) from glycolysis is used by the cytosolic enzyme glycerol-3-phosphate dehydrogenase [NAD(+)] to synthesize sn-glycerol 3-phosphate. Second, the mitochondrial outer membrane enzyme glycerol-3-phosphate acyltransferase esterifies an acyl-group to the sn-1 position of sn-glycerol 3-phosphate to form 1-acyl-sn-glycerol 3-phosphate (lysophosphatidic acid or LPA). Third, the enzyme 1-acyl-sn-glycerol-3-phosphate acyltransferase converts LPA into phosphatidic acid (PA or 1,2-diacyl-sn-glycerol 3-phosphate) by esterifying an acyl-group to the sn-2 position of the glycerol backbone. PA is then transferred to the inner mitochondrial membrane to continue cardiolipin synthesis. Fourth, magnesium-dependent phosphatidate cytidylyltransferase catalyzes the conversion of PA into CDP-diacylglycerol. Fifth, CDP-diacylglycerol--glycerol-3-phosphate 3-phosphatidyltransferase synthesizes phosphatidylglycerophosphate (PGP). Sixth, phosphatidylglycerophosphatase and protein-tyrosine phosphatase dephosphorylates PGP to form phosphatidylglycerol (PG). Last, cardiolipin synthase catalyzes the synthesis of cardiolipin by transferring a phosphatidyl group from a second CDP-diacylglycerol to PG. It requires a divalent metal cation cofactor.

Reactions among these elements:
1. Dihydroxyacetone phosphate + NADH => Glycerol 3-phosphate + NAD; catalysed by Glycerol-3-phosphate dehydrogenase [NAD(+)], cytoplasmic (GPD1)
2. Decanoyl-CoA + Glycerol 3-phosphate => Coenzyme A + LysoPA(10:0/0:0); catalysed by Glycerol-3-phosphate acyltransferase (GPAM), glycerol-3-phosphate acyltransferase
3. LysoPA(10:0/0:0) + Anteisopentadecanoyl-CoA => Coenzyme A + PA(10:0/a-15:0); catalysed by 1-Acyl-sn-glycerol-3-phosphate acyltransferase epsilon

Proteins:
Glycerol-3-phosphate dehydrogenase [NAD(+)], cytoplasmic (GPD1, P21695); 1-Acyl-sn-glycerol-3-phosphate acyltransferase epsilon (AGPAT5, Q9NUQ2); Phosphatidate cytidylyltransferase 2 (CDS2, O95674); CDP-diacylglycerol--glycerol-3-phosphate 3-phosphatidyltransferase, mitochondrial (PGS1, Q32NB8); Phosphatidylglycerophosphatase and protein-tyrosine phosphatase 1 (PTPMT1, Q8WUK0); Cardiolipin synthase (CRLS1, Q9UJA2); Glycerol-3-phosphate acyltransferase

Genes in the diagram:
GPAM

Metabolites:
Anteisopentadecanoyl-CoA; CDP-DG(i-22:0/i-24:0); Coenzyme A; Cytidine monophosphate; Cytidine triphosphate; Decanoyl-CoA; Dihydroxyacetone phosphate; Glycerol 3-phosphate; Hydrogen Ion; LysoPA(10:0/0:0); NAD; NADH; PA(10:0/a-15:0); PG(16:0/16:0); Phosphate; Pyrophosphate; Water

References:
PMID 16678169, PMID 21173190, PMID 22409430, PMID 18238778, PMID 16460752, PMID 24549054, PMID 7772607, PMID 14702039, PMID 17974005